Phosphatidylcholine Biosynthesis PC(20:2(11Z,14Z)/22:1(13Z)) (SMP0014642, PW015513)

Organism: Homo sapiens
Category: Metabolite Pathway / Metabolic

Summary
Phosphatidylcholines (PC) are a class of phospholipids that incorporate a phosphocholine headgroup into a diacylglycerol backbone. They are the most abundant phospholipid in eukaryotic cell membranes and has both structural and signalling roles. In eukaryotes, there exist two phosphatidylcholine biosynthesis pathways: the Kennedy pathway and the methylation pathway. The Kennedy pathway begins with the direct phosphorylation of free choline into phosphocholine followed by conversion into CDP-choline and subsequently phosphatidylcholine. It is the major synthesis route in animals. The methylation pathway involves the 3 successive methylations of phosphatidylethanolamine to form phosphatidylcholine. The first reaction of the Kennedy pathway involves the cytosol-localized enzyme choline/ethanolamine kinase catalyzing the conversion of choline into phosphocholine. Second, choline-phosphate cytidylyltransferase, localized to the endoplasmic reticulum membrane, catalyzes the conversion of phosphocholine to CDP-choline. Last, choline/ethanolaminephosphotransferase catalyzes phosphatidylcholine biosynthesis from CDP-choline. It requires either magnesium or manganese ions as cofactors. A parallel Kennedy pathway forms phosphatidylethanolamine from ethanolamine - the only difference being a different enzyme, ethanolamine-phosphate cytidylyltransferase, catalyzing the second step. Phosphatidylethanolamine is also synthesized from phosphatidylserine in the mitochondrial membrane by phosphatidylserine decarboxylase. Phosphatidylethanolamine funnels into the methylation pathway in which phosphatidylethanolamine N-methyltransferase (PEMT) then catalyzes three sequential N-methylation steps to convert phosphatidylethanolamine to phosphatidylcholine. PEMT uses S-adenosyl-L-methionine as a methyl donor.

Proteins
Phosphatidylethanolamine N-methyltransferase (PEMT, Q9UBM1); Phosphatidylserine decarboxylase proenzyme (PISD, Q9UG56); Ethanolamine-phosphate cytidylyltransferase (PCYT2, Q99447); Choline/ethanolaminephosphotransferase 1 (CEPT1, Q9Y6K0); Choline kinase alpha (CHKA, P35790); Choline-phosphate cytidylyltransferase A (PCYT1A, P49585)

Metabolites
Adenosine diphosphate; Adenosine triphosphate; CDP-Choline; CDP-Ethanolamine; Carbon dioxide; Choline; Cytidine monophosphate; Cytidine triphosphate; DG(20:2(11Z,14Z)/22:1(13Z)/0:0); Ethanolamine; Hydrogen Ion; O-Phosphoethanolamine; PC(20:2(11Z,14Z)/22:1(13Z)); PE(20:2(11Z,14Z)/22:1(13Z)); PE-NMe(20:2(11Z,14Z)/22:1(13Z)); PE-NMe2(20:2(11Z,14Z)/22:1(13Z)); PS(20:2(11Z,14Z)/22:1(13Z)); Phosphorylcholine; Pyrophosphate; S-Adenosylhomocysteine; S-Adenosylmethionine

Reactions
1. Ethanolamine + Adenosine triphosphate => Adenosine diphosphate + Hydrogen Ion + O-Phosphoethanolamine; catalyst: Choline kinase alpha (CHKA); EC 2.7.1.82
2. Cytidine triphosphate + O-Phosphoethanolamine => CDP-Ethanolamine + Pyrophosphate; catalyst: Ethanolamine-phosphate cytidylyltransferase (PCYT2); EC 2.7.7.14
3. DG(20:2(11Z,14Z)/22:1(13Z)/0:0) + CDP-Ethanolamine => Cytidine monophosphate + PE(20:2(11Z,14Z)/22:1(13Z)); catalyst: Choline/ethanolaminephosphotransferase 1 (CEPT1)
4. PE(20:2(11Z,14Z)/22:1(13Z)) + S-Adenosylmethionine => PE-NMe(20:2(11Z,14Z)/22:1(13Z)) + S-Adenosylhomocysteine; catalyst: Phosphatidylethanolamine N-methyltransferase (PEMT)
5. PE-NMe(20:2(11Z,14Z)/22:1(13Z)) + S-Adenosylmethionine => S-Adenosylhomocysteine + PE-NMe2(20:2(11Z,14Z)/22:1(13Z)); catalyst: Phosphatidylethanolamine N-methyltransferase (PEMT); EC 2.1.1.71
6. PE-NMe2(20:2(11Z,14Z)/22:1(13Z)) + S-Adenosylmethionine => S-Adenosylhomocysteine + PC(20:2(11Z,14Z)/22:1(13Z)); catalyst: Phosphatidylethanolamine N-methyltransferase (PEMT); EC 2.1.1.71
7. Choline + Adenosine triphosphate => Adenosine diphosphate + Phosphorylcholine; catalyst: Choline kinase alpha (CHKA)
8. Cytidine triphosphate + Phosphorylcholine => CDP-Choline + Pyrophosphate; catalyst: Choline-phosphate cytidylyltransferase A (PCYT1A); EC 2.7.7.15
9. DG(20:2(11Z,14Z)/22:1(13Z)/0:0) + CDP-Choline => Cytidine monophosphate + Hydrogen Ion + PC(20:2(11Z,14Z)/22:1(13Z)); catalyst: Choline/ethanolaminephosphotransferase 1 (CEPT1)
10. PS(20:2(11Z,14Z)/22:1(13Z)) => PE(20:2(11Z,14Z)/22:1(13Z)) + Carbon dioxide; catalyst: Phosphatidylserine decarboxylase proenzyme (PISD)

References
PMID 19915674, PMID 22791820, PMID 10893425, PMID 24387990, PMID 24387991, PMID 7918629, PMID 9083101, PMID 14702039